Phosphatidylcholine Biosynthesis PC(20:2(11Z,14Z)/22:6(4Z,7Z,10Z,13Z,16Z,19Z)) (SMP0080757, PW081773)

Organism: Bos taurus
Category: Metabolic

Description:
Phosphatidylcholines (PC) are a class of phospholipids that incorporate a phosphocholine headgroup into a diacylglycerol backbone. They are the most abundant phospholipid in eukaryotic cell membranes and has both structural and signalling roles. In eukaryotes, there exist two phosphatidylcholine biosynthesis pathways: the Kennedy pathway and the methylation pathway. The Kennedy pathway begins with the direct phosphorylation of free choline into phosphocholine followed by conversion into CDP-choline and subsequently phosphatidylcholine. It is the major synthesis route in animals. The methylation pathway involves the 3 successive methylations of phosphatidylethanolamine to form phosphatidylcholine. The first reaction of the Kennedy pathway involves the cytosol-localized enzyme choline/ethanolamine kinase catalyzing the conversion of choline into phosphocholine. Second, choline-phosphate cytidylyltransferase, localized to the endoplasmic reticulum membrane, catalyzes the conversion of phosphocholine to CDP-choline. Last, choline/ethanolaminephosphotransferase catalyzes phosphatidylcholine biosynthesis from CDP-choline. It requires either magnesium or manganese ions as cofactors. A parallel Kennedy pathway forms phosphatidylethanolamine from ethanolamine - the only difference being a different enzyme, ethanolamine-phosphate cytidylyltransferase, catalyzing the second step. Phosphatidylethanolamine is also synthesized from phosphatidylserine in the mitochondrial membrane by phosphatidylserine decarboxylase. Phosphatidylethanolamine funnels into the methylation pathway in which phosphatidylethanolamine N-methyltransferase (PEMT) then catalyzes three sequential N-methylation steps to convert phosphatidylethanolamine to phosphatidylcholine. PEMT uses S-adenosyl-L-methionine as a methyl donor.

Steps:
1. PS(20:2(11Z,14Z)/22:6(4Z,7Z,10Z,13Z,16Z,19Z)) => PE(20:2(11Z,14Z)/22:6(4Z,7Z,10Z,13Z,16Z,19Z)) + Carbon dioxide; catalyst: Phosphatidylserine decarboxylase proenzyme, mitochondrial (PISD)
2. Transport: PE(20:2(11Z,14Z)/22:6(4Z,7Z,10Z,13Z,16Z,19Z)) [Endoplasmic Reticulum Membrane] => PE(20:2(11Z,14Z)/22:6(4Z,7Z,10Z,13Z,16Z,19Z)) [Mitochondrial membrane]
3. Transport: PE(20:2(11Z,14Z)/22:6(4Z,7Z,10Z,13Z,16Z,19Z)) [Mitochondrial Inner Membrane] => PE(20:2(11Z,14Z)/22:6(4Z,7Z,10Z,13Z,16Z,19Z)) [Mitochondrial membrane]
4. PE(20:2(11Z,14Z)/22:6(4Z,7Z,10Z,13Z,16Z,19Z)) + S-Adenosylmethionine => S-Adenosylhomocysteine + PE-NMe(20:2(11Z,14Z)/22:6(4Z,7Z,10Z,13Z,16Z,19Z)); catalyst: Phosphatidylethanolamine N-methyltransferase (PEMT)
5. PE-NMe(20:2(11Z,14Z)/22:6(4Z,7Z,10Z,13Z,16Z,19Z)) + S-Adenosylmethionine => S-Adenosylhomocysteine + PE-NMe2(20:2(11Z,14Z)/22:6(4Z,7Z,10Z,13Z,16Z,19Z)); catalyst: Phosphatidylethanolamine N-methyltransferase (PEMT); EC 2.1.1.71
6. S-Adenosylmethionine + PE-NMe2(20:2(11Z,14Z)/22:6(4Z,7Z,10Z,13Z,16Z,19Z)) => S-Adenosylhomocysteine + PC(20:2(11Z,14Z)/22:6(4Z,7Z,10Z,13Z,16Z,19Z)); catalyst: Phosphatidylethanolamine N-methyltransferase (PEMT); EC 2.1.1.71
7. Transport: PC(20:2(11Z,14Z)/22:6(4Z,7Z,10Z,13Z,16Z,19Z)) [Endoplasmic Reticulum Membrane] => PC(20:2(11Z,14Z)/22:6(4Z,7Z,10Z,13Z,16Z,19Z)) [Mitochondrial membrane]
8. Ethanolamine + Adenosine triphosphate => Adenosine diphosphate + Hydrogen Ion + O-Phosphoethanolamine; catalyst: Choline kinase alpha (CHKA); EC 2.7.1.82
9. Cytidine triphosphate + O-Phosphoethanolamine => CDP-Ethanolamine + Pyrophosphate; catalyst: Ethanolamine-phosphate cytidylyltransferase (PCYT2); EC 2.7.7.14
10. CDP-Ethanolamine + DG(20:2(11Z,14Z)/22:6(4Z,7Z,10Z,13Z,16Z,19Z)/0:0) => Cytidine monophosphate + PE(20:2(11Z,14Z)/22:6(4Z,7Z,10Z,13Z,16Z,19Z)); catalyst: Ethanolaminephosphotransferase 1 (SELENOI)
11. Choline + Adenosine triphosphate => Adenosine diphosphate + Phosphorylcholine; catalyst: Choline kinase alpha (CHKA)
12. Cytidine triphosphate + Phosphorylcholine => CDP-Choline + Pyrophosphate; catalyst: Ethanolamine-phosphate cytidylyltransferase (PCYT2); EC 2.7.7.15
13. CDP-Choline + DG(20:2(11Z,14Z)/22:6(4Z,7Z,10Z,13Z,16Z,19Z)/0:0) => Cytidine monophosphate + PC(20:2(11Z,14Z)/22:6(4Z,7Z,10Z,13Z,16Z,19Z)) + Hydrogen Ion; catalyst: Ethanolaminephosphotransferase 1 (SELENOI)

Proteins:
Phosphatidylethanolamine N-methyltransferase (PEMT, Q7YRH6); Phosphatidylserine decarboxylase proenzyme, mitochondrial (PISD, Q58DH2); Ethanolamine-phosphate cytidylyltransferase (PCYT2, Q5EA75); Choline kinase alpha (CHKA, F1MI39); Ethanolaminephosphotransferase 1 (SELENOI, Q17QM4)

Metabolites:
Adenosine diphosphate; Adenosine triphosphate; CDP-Choline; CDP-Ethanolamine; Carbon dioxide; Choline; Cytidine monophosphate; Cytidine triphosphate; DG(20:2(11Z,14Z)/22:6(4Z,7Z,10Z,13Z,16Z,19Z)/0:0); Ethanolamine; Hydrogen Ion; O-Phosphoethanolamine; PC(20:2(11Z,14Z)/22:6(4Z,7Z,10Z,13Z,16Z,19Z)); PE(20:2(11Z,14Z)/22:6(4Z,7Z,10Z,13Z,16Z,19Z)); PE-NMe(20:2(11Z,14Z)/22:6(4Z,7Z,10Z,13Z,16Z,19Z)); PE-NMe2(20:2(11Z,14Z)/22:6(4Z,7Z,10Z,13Z,16Z,19Z)); PS(20:2(11Z,14Z)/22:6(4Z,7Z,10Z,13Z,16Z,19Z)); Phosphorylcholine; Pyrophosphate; S-Adenosylhomocysteine; S-Adenosylmethionine